GCA_000297775.1 (dienerlab/2026_strain_course): thiazole component of thiamine diphosphate biosynthesis II
Organism: an organism or community that the file does not name
3 reactions and 2 genes.

1. 1-Deoxy-D-xylulose-5-phosphate pyruvate-lyase (carboxylating) (rxn03909_c0), EC 2.2.1.7
   H+ + Pyruvate + Glyceraldehyde3-phosphate -> CO2 + 1-deoxy-D-xylulose5-phosphate  (cytosol)
   Genes: JH815517_1_151

2. RXN-9787 (rxn25837_c0), EC 2.8.1.7
   L-Cysteine + a [ThiI sulfur-carrier protein]-L-cysteine -> L-Alanine + a ThiI persulfide  (cytosol)
   Genes: JH815513_1_408

3. RXN-9788 (rxn25838_c0), EC 2.8.1.7
   2 Reducedferredoxin + a ThiI persulfide + Adenylated-ThiS-Proteins -> AMP + 2 Oxidizedferredoxin + a [ThiI sulfur-carrier protein]-L-cysteine + C-terminal Gly-NH-CH(2)-C(O)SH residue  (cytosol)
   Genes: JH815513_1_408

Genes: JH815517_1_151, JH815513_1_408